One subsystem of AGORA2 Escherichia coli H252, a genome-scale metabolic model of Escherichia coli H252, version 2.01: 8 reactions and 9 genes.

1. CMP-N-acetylneuraminate:alpha-N-acetylneuraminyl-2,3-beta-D-galactoside alpha-2,8-N-acetylneuraminyltransferase
   CMP-N-acetyl-beta-neuraminate(2-) + alpha-N-acetylneuraminosyl-(2->3)-beta-D-galactosyl-(1->4)-beta-D-glucosylceramide(1-) <-> CMP + GD3 + H+  (cytosol)
   Genes: ERKG_RS20780 or WP_000347226.1

2. CMP-N-acetylneuraminate:alpha-N-acetylneuraminyl-2,3-beta-D-galactoside alpha-2,8-N-acetylneuraminyltransferase
   alpha-N-Acetylneuraminyl-2,3-beta-D-galactosyl-R + CMP-N-acetyl-beta-neuraminate(2-) <-> alpha-N-Acetylneuraminyl-2,8-alpha-N-acetylneuraminyl-2,3-beta-D- galactosyl-R + CMP + H+  (cytosol)
   Genes: ERKG_RS20780 or WP_000347226.1

3. Acylneuraminyl hydrolase
   N-acetylneuraminate + GT1b <-> GQ1 + H2O  (cytosol)
   Genes: WP_000871492.1

4. Acylneuraminyl hydrolase
   N-acetylneuraminate + D-galactosyl-N-acylsphingosine + H+ <-> N-Acetylneuraminyl-Galactosylceramide + H2O  (cytosol)
   Genes: WP_000871492.1

5. beta-L-galactose-1-phosphate phosphohydrolase
   D-galactopyranose 1-phosphate + H2O <-> L-Galactose + phosphate  (cytosol)
   Genes: WP_001298457.1

6. Dolichyl-beta-D-mannosyl-phosphate dolichylphosphohydrolase
   Dolichyl phosphate D-mannose, human liver homolog + 10 H2O <-> dolichyl phosphate(2-) + 10 H+ + 10 D-Mannose  (cytosol)
   Genes: WP_001329855.1

7. D-Galactosyl-N-acetyl-D-galactosaminyl-(N-acetylneuraminyl)-D- galactosyl-D-glucosylceramide galactohydrolase
   ganglioside GM1 + H2O <-> N-Acetyl-D-galactosaminyl-1,4-beta-N-acetylneuraminyl-2,3-alpha-D- galactosyl-1,4-beta-D-glucosylceramide + D-Galactose  (cytosol)
   Genes: ERKG_RS20475 or WP_000177872.1

8. UDP-alpha-D-galactose:D-galactosyl-(1->4)-beta-D-glucosyl-R 3-beta-galactosyltransferase
   D-Galactosyl-1,4-beta-D-glucosyl-R + UDP-D-galactose(2-) <-> D-Galactosyl-1,3-beta-D-galactosyl-1,4-beta-D-glucosyl-R + H+ + UDP  (cytosol)
   Genes: ERKG_RS11415 or WP_000139678.1

Subsystem: N-glycan degradation